Streptomycin biosynthesis in Alistipes senegalensis JC50
Subsystem of . (ModelSEED/MicrobiomeNotebooks), a genome-scale metabolic model of Alistipes senegalensis JC50. It holds 7 reactions and 12 genes.
The model file names no subsystems; reactions are grouped by the subsystem or pathway that their identifiers have in BiGG, VMH, KEGG or MetaCyc, so a group may be only a fragment of its pathway.

- Glucose-1-phosphate + TTP => PPi + dTDPglucose in the cytosol. dTTP:alpha-D-glucose-1-phosphate thymidylyltransferase (EC 2.7.7.24), encoded by DBJPFP_08150 or DBJPFP_14410.
- dTDPglucose => H2O + dTDP-4-oxo-6-deoxy-D-glucose in the cytosol. dTDPglucose 4,6-hydro-lyase (EC 4.2.1.46), encoded by DBJPFP_08165 or DBJPFP_13195 or DBJPFP_14395.
- dTDP-4-oxo-6-deoxy-D-glucose <=> dTDP-4-oxo-L-rhamnose in the cytosol. dTDP-4-dehydro-6-deoxy-D-glucose 3,5-epimerase (EC 5.1.3.13), encoded by DBJPFP_08155 or DBJPFP_14405.
- NADP + dTDP-rhamnose <=> NADPH + H+ + dTDP-4-oxo-L-rhamnose in the cytosol. dTDP-6-deoxy-L-mannose:NADP+ 4-oxidoreductase (EC 1.1.1.133), encoded by DBJPFP_08160 or DBJPFP_14400.
- D-glucose-6-phosphate => Inositol 3-phosphate in the cytosol. 1D-myo-inositol-3-phosphate lyase (isomerizing) (EC 5.5.1.4), no gene assigned.
- H2O + Inositol 3-phosphate => Phosphate + L-Inositol in the cytosol. 1D-myo-Inositol 3-phosphate phosphohydrolase (EC 3.1.3.25), encoded by DBJPFP_14790.
- NAD + L-Inositol <=> NADH + H+ + 2-Inosose in the cytosol. myo-Inositol:NAD+ 2-oxidoreductase (EC 1.1.1.18), encoded by DBJPFP_06370 or DBJPFP_06380.

Genes: DBJPFP_08155, DBJPFP_14405, DBJPFP_08165, DBJPFP_13195, DBJPFP_14395, DBJPFP_06370, DBJPFP_06380, DBJPFP_08150, DBJPFP_14410, DBJPFP_14790, DBJPFP_08160, DBJPFP_14400